SRR22360833_bin.1 (ParkinsonLab/Chicken_microbiome): sulfolactate degradation III
Organism: an organism or community that the file does not name
7 reactions and 1 gene.

1. L-Aspartate:2-oxoglutarate aminotransferase (rxn00260_c0), EC 2.6.1.1
   2-Oxoglutarate + L-Aspartate ⇌ L-Glutamate + Oxaloacetate  (cytosol)
   Genes: k141_30876_91_1275

2. L-Phenylalanine:2-oxoglutarate aminotransferase (rxn00493_c0), EC 2.6.1.1, 2.6.1.57, 2.6.1.27
   2-Oxoglutarate + L-Phenylalanine ⇌ L-Glutamate + Phenylpyruvate  (cytosol)
   Genes: k141_30876_91_1275

3. L-Tyrosine:2-oxoglutarate aminotransferase (rxn00527_c0), EC 2.6.1.1
   2-Oxoglutarate + L-Tyrosine ⇌ L-Glutamate + p-hydroxyphenylpyruvate  (cytosol)
   Genes: k141_30876_91_1275

4. L-Cysteine:2-oxoglutarate aminotransferase (rxn00647_c0), EC 2.6.1.1
   2-Oxoglutarate + L-Cysteine ⇌ L-Glutamate + Mercaptopyruvate  (cytosol)
   Genes: k141_30876_91_1275

5. L-Cysteate:2-oxoglutarate aminotransferase (rxn01757_c0), EC 2.6.1.1
   2-Oxoglutarate + L-Cysteate ⇌ L-Glutamate + 3-Sulfopyruvate  (cytosol)
   Genes: k141_30876_91_1275

6. 3-Sulfino-L-alanine:2-oxoglutarate aminotransferase (rxn01906_c0), EC 2.6.1.1
   2-Oxoglutarate + 3-Sulfinoalanine ⇌ L-Glutamate + 3-Sulfinopyruvate  (cytosol)
   Genes: k141_30876_91_1275

7. L-erythro-4-Hydroxyglutamate:2-oxoglutarate aminotransferase (rxn15507_c0), EC 2.6.1.1
   2-Oxoglutarate + (2S,4R)-2-amino-4-hydroxypentanedioate ⇌ L-Glutamate + (2R)-2-hydroxy-4-oxopentanedioate  (cytosol)
   Genes: k141_30876_91_1275